C_symbiosum (DriesClose/Validation-PaRMMoSaHN): starch biosynthesis
Organism: an organism or community that the file does not name
15 reactions and 9 genes.

1. ATP:alpha-D-glucose-1-phosphate adenylyltransferase, EC 2.7.7.27
   ATP + Glucose-1-phosphate <=> PPi + ADPglucose  (cytosol)
   Genes: NOEMGP_12835 or NOEMGP_12840

2. glycogen synthase (ADPGlc), EC 2.4.1.21
   ADPglucose + glycogen(n-1) => ADP + Glycogen  (cytosol)
   Genes: NOEMGP_09825

3. 1,4-alpha-glucan branching enzyme, EC 2.4.1.18
   Amylose <=> Glycogen  (cytosol)
   Genes: NOEMGP_13535 or NOEMGP_15540

4. alpha-D-Glucose 1-phosphate 1,6-phosphomutase, EC 5.4.2.2, 2.7.5.1
   Glucose-1-phosphate <=> D-glucose-6-phosphate  (cytosol)
   Genes: NOEMGP_11010

5. D-glucose-6-phosphate aldose-ketose-isomerase, EC 5.3.1.9
   D-glucose-6-phosphate <=> D-fructose-6-phosphate  (cytosol)
   Genes: NOEMGP_13320

6. beta-D-Glucose 6-phosphate ketol-isomerase, EC 5.3.1.9
   beta-D-Glucose 6-phosphate <=> D-fructose-6-phosphate  (cytosol)
   Genes: NOEMGP_13320

7. alpha-D-Glucose 6-phosphate ketol-isomerase, EC 5.3.1.9
   D-glucose-6-phosphate <=> beta-D-Glucose 6-phosphate  (cytosol)
   Genes: NOEMGP_13320

8. alpha-D-glucose 1,6-phosphomutase, EC 5.4.2.2, 2.7.5.1
   Glucose-1-phosphate <=> beta-D-Glucose 6-phosphate  (cytosol)
   Genes: NOEMGP_11010

9. D-Ribose 1,5-phosphomutase, EC 5.4.2.7, 2.7.5.6
   Ribose 1-phosphate <=> ribose-5-phosphate  (cytosol)
   Genes: NOEMGP_05600 or NOEMGP_11010

10. alpha-D-Hexose 1-phosphate 1,6-phosphomutase, EC 5.4.2.2, 2.7.5.1
   alpha-D-Hexose 1-phosphate <=> alpha-D-Hexose 6-phosphate  (cytosol)
   Genes: NOEMGP_11010

11. 1,4-alpha-glucan branching enzyme (glycogen -> bglycogen), EC 2.4.1.18
   branching glycogen => Glycogen  (cytosol)
   Genes: NOEMGP_13535 or NOEMGP_15540

12. D-Ribose 1,5-phosphomutase, EC 5.4.2.7, 2.7.5.6
   Ribose 1-phosphate <=> alpha-D-Ribose 5-phosphate  (cytosol)
   Genes: NOEMGP_05600 or NOEMGP_11010

13. alpha-D-Glucose 6-phosphate ketol-isomerase, EC 5.3.1.9
   6-O-phosphonato-alpha-D-glucopyranose <=> 6-O-phosphonato-beta-D-fructofuranose  (cytosol)
   Genes: NOEMGP_13320

14. rxn90051_c0, EC 2.4.1.21
   H2O + 4 ATP + 4 Glucose-1-phosphate => 4 PPi + 4 ADP + glycogen(n-1)  (cytosol)
   Genes: NOEMGP_09825

15. debranching enzyme, glycogen α-1,6-glucanohydrolase, EC 3.2.1.68
   H2O + Glycogen => Maltose + Amylotriose  (extracellular space)
   Genes: NOEMGP_18115

Genes: NOEMGP_13320, NOEMGP_12835, NOEMGP_12840, NOEMGP_11010, NOEMGP_05600, NOEMGP_13535, NOEMGP_15540, NOEMGP_09825, NOEMGP_18115